P.put_malonate (SBGlab/introduccion_a_FLYCOP): Inorganic polyphosphates metabolism
Organism: Pseudomonas putida KT2440
3 reactions and 2 genes.
The model file names no subsystems; reactions are grouped by the subsystem or pathway that their identifiers have in BiGG, VMH, KEGG or MetaCyc, so a group may be only a fragment of its pathway.

- H2O + Diphosphate -> 2 Phosphate in the cytosol. Inorganic diphosphatase, encoded by PP_0538.
- 47 GDP + Polyphosphate 50 -> 47 GTP + Inorganic triphosphate in the cytosol. Polyphosphate utilization  GDP dependent, encoded by PP_5217.
- 47 ATP + Inorganic triphosphate <-> 47 ADP + Polyphosphate 50 in the cytosol. Polyphosphate kinase  PolyP synthesis, encoded by PP_5217.

Genes: PP_5217, PP_0538